55507.0 (lanl/friendlyNets): Purine metabolism
Organism: Schwartzia succinivorans
55 reactions and 27 genes.
The model file names no subsystems; reactions are grouped by the subsystem or pathway that their identifiers have in BiGG, VMH, KEGG or MetaCyc, so a group may be only a fragment of its pathway.

1. XTP pyrophosphohydrolase, EC 3.6.1.-, 3.6.1.19, 3.6.1.66
   XTP + H2O -> XMP + PPi + 2 H+  (cytosol)
   Genes: MBE6094745.1

2. Xanthosine-5'-phosphate:L-glutamine amido-ligase (AMP-forming), EC 6.3.5.2
   H2O + ATP + L-Glutamine + XMP -> PPi + AMP + L-Glutamate + 3 H+ + GMP  (cytosol)
   Genes: MBE6095144.1 or MBE6095144.1

3. Guanosine 5'-monophosphate phosphohydrolase, EC 3.1.3.5
   GMP + H2O -> Guanosine + Phosphate  (cytosol)
   Genes: MBE6095920.1 or MBE6095421.1 or MBE6095894.1

4. guanosine:phosphate alpha-D-ribosyltransferase, EC 2.4.2.1, 2.4.2.15
   Phosphate + Guanosine <-> Guanine + Ribose 1-phosphate  (cytosol)
   Genes: MBE6094717.1

5. GMP:diphosphate 5-phospho-alpha-D-ribosyltransferase, EC 2.4.2.22, 2.4.2.7, 2.4.2.8
   PRPP + Guanine -> PPi + H+ + GMP  (cytosol)
   Genes: MBE6095622.1

6. ATP:GMP phosphotransferase, EC 2.7.4.8
   ATP + H+ + GMP -> ADP + GDP  (cytosol)

7. Deoxyguanosine:orthophosphate ribosyltransferase, EC 2.4.2.1, 2.4.2.4
   Phosphate + Deoxyguanosine <-> Guanine + deoxyribose-1-phosphate  (cytosol)
   Genes: MBE6094717.1

8. Guanosine ribohydrolase, EC 3.2.2.1, 3.2.2.8
   H2O + Guanosine <-> D-Ribose + Guanine  (cytosol)
   Genes: MBE6095571.1

9. Xanthosine ribohydrolase, EC 3.2.2.1, 3.2.2.8
   Xanthosine + H2O <-> D-Ribose + XAN  (cytosol)
   Genes: MBE6095571.1

10. Inosine ribohydrolase, EC 3.2.2.1, 3.2.2.2, 3.2.2.8
   H2O + Inosine <-> D-Ribose + HYXN  (cytosol)
   Genes: MBE6095571.1

11. IMP:diphosphate phospho-D-ribosyltransferase, EC 2.4.2.8
   PRPP + HYXN -> IMP + PPi + H+  (cytosol)
   Genes: MBE6095622.1

12. IMP:L-aspartate ligase (GDP-forming), EC 6.3.4.4
   GTP + L-Aspartate + IMP -> Phosphate + GDP + 2 H+ + Adenylosuccinate  (cytosol)
   Genes: MBE6095903.1

13. N6-(1,2-dicarboxyethyl)AMP AMP-lyase (fumarate-forming), EC 4.3.2.2
   Adenylosuccinate <-> AMP + Fumarate  (cytosol)
   Genes: MBE6095902.1 or MBE6095902.1

14. 1-(5'-Phosphoribosyl)-5-amino-4-(N-succinocarboxamide)-imidazole AMP-lyase, EC 4.3.2.2
   SAICAR <-> H+ + Fumarate + AICAR  (cytosol)
   Genes: MBE6095902.1

15. 1-(5'-Phosphoribosyl)-5-amino-4-imidazolecarboxamide:pyrophosphate phosphoribosyltransferase, EC 2.4.2.7
   AICAR + PPi + H+ <-> 5-Amino-4-imidazolecarboxyamide + PRPP  (cytosol)
   Genes: MBE6095533.1

16. AMP:diphosphate phospho-D-ribosyltransferase, EC 2.4.2.7, 2.4.2.8
   Adenine + PRPP -> PPi + AMP + H+  (cytosol)
   Genes: MBE6095533.1

17. 5-phosphoribosylamine:diphosphate phospho-alpha-D-ribosyltransferase (glutamate-amidating), EC 2.4.2.14
   H2O + L-Glutamine + PRPP -> 5-Phosphoribosylamine + PPi + L-Glutamate + H+  (cytosol)
   Genes: MBE6095351.1

18. 5-Phospho-D-ribosylamine:glycine ligase (ADP-forming), EC 6.3.4.13
   ATP + Glycine + 5-Phosphoribosylamine -> ADP + Phosphate + H+ + GAR  (cytosol)
   Genes: MBE6095313.1

19. 10-Formyltetrahydrofolate:5'-phosphoribosylglycinamide formyltransferase, EC 2.1.2.2
   10-Formyltetrahydrofolate + GAR <-> H+ + Tetrahydrofolate + N-Formyl-GAR  (cytosol)
   Genes: MBE6095316.1

20. 10-Formyltetrahydrofolate:5'-phosphoribosyl-5-amino-4-imidazolecarboxamide formyltransferase, EC 2.1.2.3
   10-Formyltetrahydrofolate + AICAR <-> Tetrahydrofolate + FAICAR  (cytosol)
   Genes: MBE6095314.1 or MBE6095029.1

21. IMP 1,2-hydrolase (decyclizing), EC 2.1.2.3, 3.5.4.10
   H2O + IMP <-> FAICAR  (cytosol)
   Genes: MBE6095314.1

22. 5'-Phosphoribosylformylglycinamide:L-glutamine amido-ligase (ADP-forming), EC 6.3.5.3
   H2O + ATP + L-Glutamine + N-Formyl-GAR -> ADP + Phosphate + L-Glutamate + H+ + 5'-Phosphoribosylformylglycinamidine  (cytosol)
   Genes: MBE6095040.1 and MBE6095040.1

23. 2-(Formamido)-N1-(5-phosphoribosyl)acetamidine cyclo-ligase (ADP-forming), EC 6.3.3.1
   5'-Phosphoribosylformylglycinamidine + ATP -> AIR + ADP + Phosphate + H+  (cytosol)
   Genes: MBE6095317.1

24. Inosine 5'-monophosphate phosphohydrolase, EC 3.1.3.5, 3.1.3.99
   H2O + IMP -> Phosphate + Inosine  (cytosol)
   Genes: MBE6095421.1 or MBE6095920.1 or MBE6095894.1

25. inosine:phosphate alpha-D-ribosyltransferase, EC 2.4.2.1, 2.4.2.15
   Phosphate + Inosine <-> Ribose 1-phosphate + HYXN  (cytosol)
   Genes: MBE6094717.1

26. Deoxyinosine:orthophosphate ribosyltransferase, EC 2.4.2.1, 2.4.2.4
   Deoxyinosine + Phosphate <-> HYXN + deoxyribose-1-phosphate  (cytosol)
   Genes: MBE6094717.1

27. Deoxyadenosine:orthophosphate ribosyltransferase, EC 2.4.2.1
   Deoxyadenosine + Phosphate <-> Adenine + deoxyribose-1-phosphate  (cytosol)
   Genes: MBE6094717.1

28. Adenosine:phosphate alpha-D-ribosyltransferase, EC 2.4.2.1
   Phosphate + Adenosine <-> Adenine + Ribose 1-phosphate  (cytosol)
   Genes: MBE6094717.1

29. AMP phosphoribohydrolase, EC 3.2.2.4
   ribose-5-phosphate + Adenine -> H2O + AMP  (cytosol)

30. Xanthosine:orthophosphate ribosyltransferase, EC 2.4.2.-, 2.4.2.1
   Phosphate + Xanthosine <-> XAN + Ribose 1-phosphate  (cytosol)
   Genes: MBE6094717.1

31. Xanthosine 5'-phosphate phosphohydrolase, EC 3.1.3.5
   H2O + XMP -> Phosphate + Xanthosine  (cytosol)
   Genes: MBE6095920.1 or MBE6095421.1 or MBE6095894.1

32. guanosine-3',5'-bis(diphosphate) 3'-diphosphohydrolase, EC 3.1.7.2
   Guanosine 3',5'-bis(diphosphate) + H2O -> GDP + PPi  (cytosol)
   Genes: MBE6095721.1

33. ATP:AMP phosphotransferase, EC 2.7.4.3
   ATP + AMP + H+ <-> 2 ADP  (cytosol)
   Genes: MBE6096159.1

34. 2'-Deoxyguanosine 5'-monophosphate phosphohydrolase, EC 3.1.3.5
   dGMP + H2O -> Deoxyguanosine + Phosphate  (cytosol)
   Genes: MBE6095920.1 or MBE6095894.1 or MBE6095421.1

35. dGTP triphosphohydrolase, EC 3.1.5.1
   Deoxyguanosine + Triphosphate -> H2O + dGTP  (cytosol)

36. dGTP:pyruvate 2-O-phosphotransferase, EC 2.7.1.40
   dGTP + Pyruvate <-> dGDP + Phosphoenolpyruvate + H+  (cytosol)
   Genes: MBE6095381.1

37. dATP:pyruvate 2-O-phosphotransferase, EC 2.7.1.40
   Pyruvate + dATP <-> Phosphoenolpyruvate + H+ + dADP  (cytosol)
   Genes: MBE6095381.1

38. ATP:dAMP phosphotransferase, EC 2.7.4.11, 2.7.4.3
   dAMP + ATP + H+ <-> ADP + dADP  (cytosol)
   Genes: MBE6096159.1

39. ATP:dADP phosphotransferase, EC 2.7.4.6
   ATP + dADP <-> ADP + dATP  (cytosol)
   Genes: MBE6094803.1

40. ATP:dGDP phosphotransferase, EC 2.7.4.6
   ATP + dGDP <-> ADP + dGTP  (cytosol)
   Genes: MBE6094803.1

41. 2'-Deoxyguanosine 5'-triphosphate:oxydized-thioredoxin 2'-oxidoreductase, EC 1.17.4.2
   GTP + trdrd -> H2O + dGTP + trdox  (cytosol)
   Genes: MBE6094020.1 or MBE6094021.1

42. ATP:GDP phosphotransferase, EC 2.7.4.6
   ATP + GDP <-> ADP + GTP  (cytosol)
   Genes: MBE6094803.1

43. Adenosine 5'-monophosphate phosphohydrolase, EC 3.1.3.5
   H2O + AMP -> Adenosine + Phosphate  (cytosol)
   Genes: MBE6095894.1 or MBE6095920.1

44. 5-carboxyamino-1-(5-phospho-D-ribosyl)imidazole carboxymutase, EC 5.4.99.18
   5-phosphoribosyl-5-carboxyaminoimidazole <-> 5'-Phosphoribosyl-4-carboxy-5-aminoimidazole  (cytosol)
   Genes: MBE6095319.1

45. 1-(5-Phosphoribosyl)-5-amino-4-carboxyimidazole:L-aspartate ligase (ADP-forming), EC 6.3.2.6
   5'-Phosphoribosyl-4-carboxy-5-aminoimidazole + ATP + L-Aspartate -> SAICAR + ADP + Phosphate + H+  (cytosol)
   Genes: MBE6095318.1

46. ATP:IDP phosphotransferase, EC 2.7.4.6
   IDP + ATP <-> ADP + ITP  (cytosol)
   Genes: MBE6094803.1

47. Inosine 5'-triphosphate pyrophosphohydrolase, EC 3.6.1.-, 3.6.1.19, 3.6.1.8
   ITP + H2O -> PPi + 2 H+ + IMP  (cytosol)
   Genes: MBE6094745.1

48. ADPribose ribophosphohydrolase, EC 3.6.1.-, 3.6.1.13, 3.6.1.21
   ADPribose + H2O -> AMP + 2 H+ + ribose-5-phosphate  (cytosol)
   Genes: MBE6095790.1

49. GTP:pyruvate 2-O-phosphotransferase, EC 2.7.1.40
   Pyruvate + GTP -> GDP + Phosphoenolpyruvate + H+  (cytosol)
   Genes: MBE6095381.1

50. ATP:GTP 3'-diphosphotransferase, EC 2.7.6.5
   ATP + GTP -> Guanosine 5'-triphosphate,3'-diphosphate + AMP + 2 H+  (cytosol)
   Genes: MBE6095721.1

51. 2'-Deoxyadenosine 5'-monophosphate phosphohydrolase, EC 3.1.3.5
   H2O + dAMP -> Phosphate + Deoxyadenosine  (cytosol)
   Genes: MBE6095920.1 or MBE6095894.1 or MBE6095421.1

52. ATP:dIDP phosphotransferase, EC 2.7.4.6
   dIDP + ATP <-> ADP + dITP  (cytosol)
   Genes: MBE6094803.1

53. 2'-Deoxyinosine-5'-triphosphate pyrophosphohydrolase, EC 3.6.1.-, 3.6.1.19
   dITP + H2O -> dIMP + PPi + 2 H+  (cytosol)
   Genes: MBE6094745.1

54. 2'-Deoxyadenosine 5'-triphosphate:oxydized-thioredoxin 2'-oxidoreductase, EC 1.17.4.2
   ATP + trdrd -> H2O + dATP + trdox  (cytosol)
   Genes: MBE6094020.1 or MBE6094021.1

55. rxn04457
   5-Hydroxy-2-oxo-4-ureido-2,5-dihydro-1H-imidazole-5-carboxylate -> (R)-Allantoin + CO2  (cytosol)